AGORA2 Salmonella enterica subsp enterica serovar Typhimurium str STm8: Galactose metabolism
Organism: Salmonella enterica subsp enterica serovar Typhimurium str STm8
12 reactions and 20 genes.

reaction | equation | compartment | EC | gene rule | PMID
GAL6PI: galactose-6-phosphate isomerase | 6-Phospho-D-galactose <-> D-Tagatose 6-phosphate | cytosol | 5.3.1.26 | B576_RS33280 or WP_000151691.1 | -
GLTPD: Galactitol-1-phosphate dehydrogenase | Galactitol 1-phosphate + Nicotinamide adenine dinucleotide <-> proton + Nicotinamide adenine dinucleotide - reduced + D-Tagatose 6-phosphate | cytosol | 1.1.1.251 | (WP_000844174.1 or B576_RS32870) or (WP_000844174.1 or B576_RS32870) | -
GALCTND: galactonate dehydratase | D-Galactonate -> 2-Dehydro-3-deoxy-D-galactonate + Water | cytosol | 4.2.1.6 | B576_RS37210 or B576_RS37210 | -
DDGALK: 2-dehydro-3-deoxygalactonokinase | 2-Dehydro-3-deoxy-D-galactonate + ATP -> 2-Dehydro-3-deoxy-D-galactonate 6-phosphate + ADP + proton | cytosol | 2.7.1.58 | B576_RS37200 | -
DDPGALA: 2-dehydro-3-deoxy-6-phosphogalactonate aldolase | 2-Dehydro-3-deoxy-D-galactonate 6-phosphate <-> Glyceraldehyde 3-phosphate + Pyruvate | cytosol | 4.1.2.21 | B576_RS37205 or B576_RS32600 | -
GALK: Galactokinase | ATP + D-Galactose -> ADP + D-galactopyranose 1-phosphate + proton | cytosol | 2.7.1.6 | B576_RS42595 or WP_001049367.1 | -
GALT: Galactose-1-Phosphate Uridylyltransferase | D-galactopyranose 1-phosphate + proton + UTP <-> Diphosphate + UDP-D-galactose(2-) | cytosol | 2.7.7.10, 2.7.7.64 | WP_000187473.1 or B576_RS42590 | -
UDPG4E: UDPglucose 4-Epimerase | UDPglucose <-> UDP-D-galactose(2-) | cytosol | 5.1.3.2 | B576_RS43375 or B576_RS42585 or WP_001265465.1 | -
UGLT: UDPglucose-Hexose-1-Phosphate Uridylyltransferase | D-galactopyranose 1-phosphate + UDPglucose <-> D-Glucose 1-phosphate + UDP-D-galactose(2-) | cytosol | 2.7.7.12 | - | -
GALU: UTP-Glucose-1-Phosphate Uridylyltransferase | D-Glucose 1-phosphate + proton + UTP <-> Diphosphate + UDPglucose | cytosol | 2.7.7.9 | WP_000981469.1 or B576_RS29635 or WP_000729450.1 or B576_RS43420 | -
GTLPOR: galactitol-1-phosphate:NAD+ oxidoreductase | Galactitol 1-phosphate + Nicotinamide adenine dinucleotide <-> L-Tagatose 6-phosphate + Nicotinamide adenine dinucleotide - reduced | cytosol | - | WP_000844174.1 or B576_RS32870 | -
LHAH: 1,4-Lactone hydroxyacylhydrolase | 1,4-Lactone + Water <-> 4-Hydroxyacid + proton | cytosol | - | WP_000560527.1 | -